One subsystem of Path2Models BMID000000140236, a genome-scale metabolic model of Azospira oryzae (strain ATCC BAA-33 / DSM 13638 / PS): 49 reactions and 62 genes.
The model assigns no subsystems; reactions are grouped by the KEGG pathway of their KEGG reaction, so a group may be only a fragment of its pathway. Arrows are two-way because the pipeline did not curate directions.

1. ATP:UMP phosphotransferase, EC 2.7.4.14, 2.7.4.22, 2.7.4.25, 2.7.4.4
   UDP + ADP <=> ATP + UMP(2-)  (intracellular)
   Genes: Dsui_2692 or MetaCyc_GHAS_1942_MONOMER or MetaCyc_GHAS_2691_MONOMER

2. UMP:diphosphate phospho-alpha-D-ribosyltransferase, EC 2.4.2.9
   uracil + 5-phosphoribosyl diphosphate <=> diphosphate(3-) + UMP(2-)  (intracellular)
   Genes: Dsui_0595 or Dsui_2333 or MetaCyc_GHAS_595_MONOMER or MetaCyc_GHAS_2333_MONOMER

3. Orotidine-5'-phosphate:diphosphate phospho-alpha-D-ribosyl-transferase, EC 2.4.2.10
   orotate + 5-phosphoribosyl diphosphate <=> diphosphate(3-) + orotidine 5'-phosphate(3-)  (intracellular)
   Genes: Dsui_0873 or MetaCyc_GHAS_873_MONOMER

4. orotidine-5'-phosphate carboxy-lyase (UMP-forming), EC 4.1.1.23
   H(+) + orotidine 5'-phosphate(3-) <=> CO(2) + UMP(2-)  (intracellular)
   Genes: Dsui_1359 or MetaCyc_GHAS_1359_MONOMER

5. Uridine 5'-monophosphate phosphohydrolase, EC 3.1.3.1, 3.1.3.2, 3.1.3.25, 3.1.3.31, 3.1.3.5, 3.1.4.16
   H2O + UMP(2-) <=> uridine + phosphate  (intracellular)
   Genes: Dsui_1968

6. GTP:uridine 5'-phosphotransferase, EC 2.7.1.48
   H(+) + uridine + GTP <=> H(+) + GDP(2-) + UMP(2-)  (intracellular)

7. GTP:cytidine 5'-phosphotransferase, EC 2.7.1.-, 2.7.1.48
   H(+) + cytidine + GTP <=> H(+) + GDP(2-) + CMP  (intracellular)

8. Uridine triphosphate pyrophosphohydrolase, EC 3.1.3.31, 3.1.4.1, 3.6.1.19, 3.6.1.23, 3.6.1.8, 3.6.1.9
   H(+) + diphosphate(3-) + UMP(2-) <=> UTP (3-) + H2O  (intracellular)
   Genes: Dsui_0492

9. UTP:RNA uridylyltransferase, EC 2.7.7.48, 2.7.7.52, 2.7.7.6
   diphosphate(3-) + A 3'-phosphopolynucleotide <=> UTP (3-) + A 3'-phosphopolynucleotide  (intracellular)
   Genes: Dsui_0333 or Dsui_0365 or Dsui_0366 or Dsui_0499

10. polyribonucleotide:phosphate uridylyltransferase, EC 2.7.7.8
   UDP + A 3'-phosphopolynucleotide <=> A 3'-phosphopolynucleotide + phosphate  (intracellular)
   Genes: Dsui_2718

11. CTP:RNA cytidylyltransferase (DNA-directed), EC 2.7.7.48, 2.7.7.6
   A 3'-phosphopolynucleotide + CTP(3-) <=> diphosphate(3-) + A 3'-phosphopolynucleotide  (intracellular)
   Genes: Dsui_0333 or Dsui_0365 or Dsui_0366 or Dsui_0499

12. polyribonucleotide:phosphate cytidylyltransferase, EC 2.7.7.8
   CDP + A 3'-phosphopolynucleotide <=> A 3'-phosphopolynucleotide + phosphate  (intracellular)
   Genes: Dsui_2718

13. Deoxycytidine triphosphate:DNA deoxynucleotidyltransferase (DNA-directed), EC 2.7.7.7
   diphosphate(3-) + DNA <=> dCTP(3-) + DNA  (intracellular)
   Genes: Dsui_0101 or Dsui_0459 or Dsui_0830 or Dsui_1222 or Dsui_1257 or Dsui_1809 or Dsui_2005 or Dsui_2481 or Dsui_2654 or Dsui_3537

14. ATP:dCDP phosphotransferase, EC 2.7.4.6
   H(+) + ATP + dCDP <=> dCTP(3-) + ADP  (intracellular)
   Genes: Dsui_3146 or MetaCyc_GHAS_3145_MONOMER

15. dCTP aminohydrolase, EC 3.5.4.13, 3.5.4.14
   H(+) + H2O + dCTP(3-) <=> NH4(+) + dUTP(3-)  (intracellular)
   Genes: Dsui_1246 or MetaCyc_GHAS_1246_MONOMER

16. dUTP nucleotidohydrolase, EC 3.6.1.19, 3.6.1.23
   H2O + dUTP(3-) <=> H(+) + diphosphate(3-) + dUMP  (intracellular)
   Genes: Dsui_1539 or Dsui_0492 or MetaCyc_GHAS_1539_MONOMER

17. ATP:dUMP phosphotransferase, EC 2.7.4.14, 2.7.4.22, 2.7.4.25, 2.7.4.4, 2.7.4.9, 2.7.4.-
   dUDP + ADP <=> dUMP + ATP  (intracellular)
   Genes: Dsui_2655

18. 5,10-Methylenetetrahydrofolate:dUMP C-methyltransferase, EC 2.1.1.45
   (6R)-5,10-methylenetetrahydrofolate + dUMP <=> dTMP + dihydrofolate(2-)  (intracellular)
   Genes: Dsui_1238 or MetaCyc_GHAS_1238_MONOMER

19. ATP:dTMP phosphotransferase, EC 2.7.4.12, 2.7.4.9
   dTDP + ADP <=> dTMP + ATP  (intracellular)
   Genes: Dsui_2655 or MetaCyc_GHAS_2654_MONOMER

20. Thymidylate 5'-phosphohydrolase, EC 3.1.3.35, 3.1.3.5
   H2O + dTMP <=> thymidine + phosphate  (intracellular)
   Genes: Dsui_1968

21. ATP:thymidine 5'-phosphotransferase, EC 2.7.1.21
   H(+) + dTMP + ADP <=> ATP + thymidine  (intracellular)

22. thymidine:phosphate deoxy-alpha-D-ribosyltransferase, EC 2.4.2.2, 2.4.2.4
   thymidine + phosphate <=> thymine + 2-deoxy-alpha-D-ribose 1-phosphate(2-)  (intracellular)

23. deoxythymidine triphosphate:DNA deoxynucleotidyltransferase (DNA-directed), EC 2.7.7.7
   diphosphate(3-) + DNA <=> dTTP(3-) + DNA  (intracellular)
   Genes: Dsui_0101 or Dsui_0459 or Dsui_0830 or Dsui_1222 or Dsui_1257 or Dsui_1809 or Dsui_2005 or Dsui_2481 or Dsui_2654 or Dsui_3537

24. ATP:dTDP phosphotransferase, EC 2.7.4.6
   H(+) + dTDP + ATP <=> dTTP(3-) + ADP  (intracellular)
   Genes: Dsui_3146 or MetaCyc_GHAS_3145_MONOMER

25. ATP:dUDP phosphotransferase, EC 2.7.4.6
   H(+) + ATP + dUDP <=> dUTP(3-) + ADP  (intracellular)
   Genes: Dsui_3146 or MetaCyc_GHAS_3145_MONOMER

26. CTP aminohydrolase, EC 3.5.4.13
   H(+) + H2O + CTP(3-) <=> UTP (3-) + NH4(+)  (intracellular)
   Genes: Dsui_1246

27. UTP:ammonia ligase (ADP-forming), EC 6.3.4.2
   2 H(+) + CTP(3-) + ADP + phosphate <=> UTP (3-) + NH4(+) + ATP  (intracellular)
   Genes: Dsui_2313

28. Cytosine aminohydrolase, EC 3.5.4.1
   H(+) + H2O + cytosine <=> NH4(+) + uracil  (intracellular)
   Genes: MetaCyc_GHAS_1936_MONOMER or MetaCyc_GHAS_2660_MONOMER

29. Cytidine aminohydrolase, EC 3.5.4.5
   H(+) + H2O + cytidine <=> NH4(+) + uridine  (intracellular)

30. Uridine:phosphate alpha-D-ribosyltransferase, EC 2.4.2.2, 2.4.2.3
   uridine + phosphate <=> uracil + alpha-D-ribose 1-phosphate(2-)  (intracellular)

31. ATP:uridine 5'-phosphotransferase, EC 2.7.1.48
   H(+) + ADP + UMP(2-) <=> uridine + ATP  (intracellular)

32. ATP:UDP phosphotransferase, EC 2.7.4.6
   H(+) + UDP + ATP <=> UTP (3-) + ADP  (intracellular)
   Genes: Dsui_3146 or MetaCyc_GHAS_3145_MONOMER

33. UTP:L-glutamine amido-ligase (ADP-forming), EC 6.3.4.2
   2 H(+) + CTP(3-) + ADP + L-glutamate + phosphate <=> UTP (3-) + H2O + ATP + L-glutamine zwitterion  (intracellular)
   Genes: Dsui_2313 or MetaCyc_GHAS_2313_MONOMER

34. hydrogen-carbonate:L-glutamine amido-ligase (ADP-forming, carbamate-phosphorylating), EC 6.3.5.5
   H2O + 2 ATP + L-glutamine zwitterion + bicarbonate <=> 2 H(+) + carbamoyl phosphate(2-) + 2 ADP + L-glutamate + phosphate  (intracellular)
   Genes: Dsui_3064 or Dsui_3065 or MetaCyc_GHAS_3063_MONOMER or MetaCyc_GHAS_3064_MONOMER

35. carbamoyl-phosphate:L-aspartate carbamoyltransferase, EC 2.1.3.2
   H(+) + N-carbamoyl-L-aspartate(2-) + phosphate <=> carbamoyl phosphate(2-) + L-aspartate(1-)  (intracellular)
   Genes: Dsui_0596 or MetaCyc_GHAS_596_MONOMER

36. (S)-dihydroorotate:fumarate oxidoreductase, EC 1.3.98.1
   orotate + succinate(2-) <=> (S)-dihydroorotate + fumarate(2-)  (intracellular)
   Genes: Dsui_2978 or MetaCyc_GHAS_2977_MONOMER

37. (S)-dihydroorotate amidohydrolase, EC 3.5.2.3
   H2O + (S)-dihydroorotate <=> H(+) + N-carbamoyl-L-aspartate(2-)  (intracellular)
   Genes: Dsui_0250 or Dsui_0597 or MetaCyc_GHAS_597_MONOMER

38. (S)-dihydroorotate:quinone oxidoreductase, EC 1.3.5.2
   orotate + a quinol <=> a quinone + (S)-dihydroorotate  (intracellular)
   Genes: Dsui_2978

39. (S)-dihydroorotate:NAD+ oxidoreductase, EC 1.3.1.14, 1.3.3.2, 1.3.99.11
   H(+) + NADH(2-) + orotate <=> (S)-dihydroorotate + NAD(+)  (intracellular)
   Genes: Dsui_2978 or MetaCyc_GHAS_2977_MONOMER

40. ATP:CDP phosphotransferase, EC 2.7.4.3, 2.7.4.6
   H(+) + CDP + ATP <=> CTP(3-) + ADP  (intracellular)
   Genes: Dsui_3146 or MetaCyc_GHAS_3145_MONOMER

41. Cytidine-5'-monophosphate phosphohydrolase, EC 3.1.3.1, 3.1.3.2, 3.1.3.5
   H2O + CMP <=> cytidine + phosphate  (intracellular)
   Genes: Dsui_1968

42. ATP:cytidine 5'-phosphotransferase, EC 2.7.1.-, 2.7.1.48, 2.7.1.76
   H(+) + CMP + ADP <=> ATP + cytidine  (intracellular)

43. 3-hydroxypropionate:NADP+ oxidoreductase, EC 1.1.1.-, 1.1.1.298
   H(+) + 3-oxopropanoate + NADPH <=> NADP(+) + 3-hydroxypropanoate  (intracellular)
   Genes: Dsui_1616

44. NADPH:oxidized-thioredoxin oxidoreductase, EC 1.6.4.5, 1.8.1.9
   H(+) + thioredoxin disulfide + NADPH <=> thioredoxin + NADP(+)  (intracellular)
   Genes: Dsui_1689 or MetaCyc_GHAS_1689_MONOMER

45. 2'-Deoxyuridine 5'-diphosphate:oxidized-thioredoxin 2'-oxidoreductase, EC 1.17.4.1
   thioredoxin + UDP <=> thioredoxin disulfide + H2O + dUDP  (intracellular)
   Genes: Dsui_1923 or Dsui_1924 or Dsui_3034 or MetaCyc_GHAS_1923_MONOMER or MetaCyc_GHAS_1924_MONOMER or MetaCyc_GHAS_3033_MONOMER

46. 2'-Deoxycytidine diphosphate:oxidized-thioredoxin 2'-oxidoreductase, EC 1.17.4.1
   thioredoxin + CDP <=> thioredoxin disulfide + H2O + dCDP  (intracellular)
   Genes: Dsui_1923 or Dsui_1924 or Dsui_3034 or MetaCyc_GHAS_1923_MONOMER or MetaCyc_GHAS_1924_MONOMER or MetaCyc_GHAS_3033_MONOMER

47. ATP:dCMP phosphotransferase, EC 2.7.4.14, 2.7.4.25, 2.7.4.-
   dCDP + ADP <=> dCMP(2-) + ATP  (intracellular)
   Genes: MetaCyc_GHAS_1942_MONOMER

48. 2'-Deoxycytidine 5'-monophosphate phosphohydrolase, EC 3.1.3.-, 3.1.3.5
   H2O + dCMP(2-) <=> 2'-deoxycytidine + phosphate  (intracellular)
   Genes: Dsui_1968

49. ATP:CMP phosphotransferase, EC 2.7.4.14, 2.7.4.25, 2.7.4.3
   CDP + ADP <=> ATP + CMP  (intracellular)
   Genes: MetaCyc_GHAS_1942_MONOMER

Subsystem: Pyrimidine metabolism